Fatty acid activation in an organism or community that the file does not name
Subsystem of GintestinalisAssemblageAWB (maureencarey/paradigm), a genome-scale metabolic model of an organism or community that the file does not name. It holds 8 reactions and 2 genes.
The model file names no subsystems; reactions are grouped by the subsystem or pathway that their identifiers have in BiGG, VMH, KEGG or MetaCyc, so a group may be only a fragment of its pathway.

1. Fatty acid  CoA ligase  octadecanoate, EC 6.2.1.3
   ATP + Coenzyme A + Octadecanoate (n-C18:0) → AMP + Diphosphate + Stearoyl-CoA (n-C18:0CoA)  (cytosol)
   Genes: GL50803_9062-t26_1-p1

2. Linoleic acid:CoA ligase (AMP-forming), EC 6.2.1.3
   ATP + Coenzyme A + Linoleic acid (all cis C18:2) n-6 → AMP + Linoleic coenzyme A + Diphosphate  (cytosol)
   Genes: GL50803_9062-t26_1-p1

3. Fatty-acid--CoA ligase (octanoate), EC 6.2.1.3
   ATP + Coenzyme A + Octanoate (n-C8:0) → AMP + Octanoyl-CoA (n-C8:0CoA) + Diphosphate  (cytosol)
   Genes: GL50803_9062-t26_1-p1

4. Fatty acid  CoA ligase  hexadecenoate
   ATP + Coenzyme A + Hexadecenoate (n-C16:1) → AMP + Hexadecenoyl-CoA (n-C16:1CoA) + Diphosphate  (cytosol)
   Genes: GL50803_9062-t26_1-p1

5. Gamma-Linolenic acid:CoA ligase (AMP-forming)
   ATP + Coenzyme A + Gamma-linolenic acid → AMP + Gamma-linolenoyl-CoA + Diphosphate  (cytosol)
   Genes: GL50803_9062-t26_1-p1

6. Fatty acid  CoA ligase  hexadecanoate, EC 6.2.1.3
   ATP + Coenzyme A + Hexadecanoate (n-C16:0) → AMP + Palmitoyl-CoA (n-C16:0CoA) + Diphosphate  (cytosol)
   Genes: GL50803_113892-t26_1-p1 or GL50803_9062-t26_1-p1

7. Fatty acid  CoA ligase  octadecenoate
   ATP + Coenzyme A + Octadecenoate (n-C18:1) → AMP + Octadecenoyl-CoA (n-C18:1CoA) + Diphosphate  (cytosol)
   Genes: GL50803_9062-t26_1-p1

8. Alpha-Linolenic acid:CoA ligase (AMP-forming), EC 6.2.1.3
   ATP + Coenzyme A + Alpha-Linolenic acid, C18:3, n-3 → AMP + Alpha-Linolenoyl-CoA + Diphosphate  (cytosol)
   Genes: GL50803_9062-t26_1-p1

Genes: GL50803_9062-t26_1-p1, GL50803_113892-t26_1-p1